Model Exported from COBRA Toolbox (emilpaulitz/PCM): IMP synthesis
Organism: an organism or community that the file does not name
7 reactions and 7 genes.

reaction | equation | compartment | EC | gene rule | PMID
AICARTf_h: AICAR transformylase | 10-Formyltetrahydrofolate + 5-amino-1-(5-phospho-D-ribosyl)imidazole-4-carboxamide + 11.551 prot_G00649 -> 5,6,7,8-Tetrahydrofolate + 5-Formamidoimidazole-4-carboxamide ribotide | chloroplast | 2.1.2.3 | ATSus_1_2G34090 | -
PRAGL_h: PRAM_GAR lygase | Adenosine 5-triphosphate + Glycine + 5-phospho-beta-D-ribosylaminium + 1.86004 prot_G00050 -> Adenosine 5-diphosphate + Orthophosphate + H+, proton + 5-phosphoribosylglycineamide | chloroplast | 6.3.4.13 | ATSus_1_1G18670 | -
MTHFT_h: MTHF_nfgar formyltransferase | 10-Formyltetrahydrofolate + 5-phosphoribosylglycineamide + 0.187062 prot_G00082 -> H+, proton + 5,6,7,8-Tetrahydrofolate + 5-phosphoribosyl-formylglycinamide | chloroplast | 2.1.2.2 | ATSus_1_1G37900 | -
FGAMAL_h: FGAM_L-glutamate amido-ligase | H2O, water + Adenosine 5-triphosphate + Glutamine + 5-phosphoribosyl-formylglycinamide + 713.878 prot_G00208 -> Adenosine 5-diphosphate + Orthophosphate + Glutamate + H+, proton + 5-phosphoribosyl-N-formyl glycineamidine | chloroplast | 6.3.5.3 | ATSus_1_1G66160 | -
FPAL_h: 2-Formamido-5-phospo-ribosyl acetamide cyclo-ligase | Adenosine 5-triphosphate + 5-phosphoribosyl-N-formyl glycineamidine + 2.395 prot_G00890 -> Adenosine 5-diphosphate + Orthophosphate + H+, proton + 5-Aminoimidazole ribonucleotide | chloroplast | 6.3.3.1 | ATSus_1_3G50760 | -
PIMCARCL_h: PIMCAR carboxy-lyase | 5-Aminoimidazole ribonucleotide + CO2, carbon dioxide + 0.209747 prot_G00587 -> H+, proton + 5-amino-1-(5-phosphonato-D-ribosyl)imidazolium-4-carboxylate | chloroplast | 4.1.1.21 | ATSus_1_2G36620 | -
SAICARS_h: SAICAR synthetase | Adenosine 5-triphosphate + Aspartate + 5-amino-1-(5-phosphonato-D-ribosyl)imidazolium-4-carboxylate + 0.138602 prot_G00822 -> Adenosine 5-diphosphate + Orthophosphate + 2 H+, proton + (2S)-2-[5-amino-1-(5-O-phosphonato-beta-D-ribosyl)imidazole-4-carboxamido]succinate | chloroplast | 6.3.2.6 | ATSus_1_3G30360 | -